A KEGG organism pathway
Organism: Limnohabitans sp. INBF002 (Prokaryotes > Bacteria > Betaproteobacteria > Limnohabitans)
Derived from the reference map by orthology, which does not show that the pathway is active here.
Only part of this genome's gene assignments is listed here.

## Reaction sequence 1
(1) D-Glucose 1-phosphate => dTDP-glucose. dTTP + D-Glucose 1-phosphate <=> Diphosphate + dTDP-glucose (R02328, EC 2.7.7.24). Catalysed by glucose-1-phosphate thymidylyltransferase: rmlA (LINBF2_02700).
(2) dTDP-glucose => dTDP-4-oxo-6-deoxy-D-glucose. dTDP-glucose <=> dTDP-4-oxo-6-deoxy-D-glucose + H2O (R06513, EC 4.2.1.46). Catalysed by dTDP-glucose 4,6-dehydratase: rmlB (LINBF2_02680).
(3) dTDP-4-oxo-6-deoxy-D-glucose <=> dTDP-4-dehydro-beta-L-rhamnose (R06514, EC 5.1.3.13). Catalysed by dTDP-4-dehydrorhamnose 3,5-epimerase: rfbC (LINBF2_02710).
(4) dTDP-4-dehydro-beta-L-rhamnose => dTDP-L-rhamnose. dTDP-L-rhamnose + NADP+ <=> dTDP-4-dehydro-beta-L-rhamnose + NADPH + H+ (R02777, EC 1.1.1.133). Catalysed by dTDP-4-dehydrorhamnose reductase: rfbD (LINBF2_02690).

Name of this pathway: Polyketide sugar unit biosynthesis - Limnohabitans sp. INBF002
KEGG pathway limi00523
Class: Metabolism > Metabolism of terpenoids and polyketides

## Modules complete in this genome
  dTDP-L-Rha biosynthesis, Glc-1P => dTDP-L-Rha (M00793)
